One subsystem of Mada106 (Talon-Jost/SynCom), a genome-scale metabolic model of an organism or community that the file does not name: 27 reactions and 9 genes.

reaction | equation | compartment | EC | gene rule | PMID
D-Fructose-1,6-bisphosphate 1-phosphohydrolase | H2O + D-fructose-1,6-bisphosphate → Phosphate + D-fructose-6-phosphate | cytosol | 3.1.3.11 | gnl_DSMZ_unitig_0_quiver_consensus_592759_591797 | -
D-Fructose 6-phosphate:D-glyceraldehyde-3-phosphate glycolaldehyde transferase | D-fructose-6-phosphate + Glyceraldehyde3-phosphate ⇌ D-Xylulose5-phosphate + D-Erythrose4-phosphate | cytosol | 2.2.1.1 | gnl_DSMZ_unitig_0_quiver_consensus_1672757_1674766 | -
D-Xylulose-5-phosphate:formaldehyde glycolaldehydetransferase | Formaldehyde + D-Xylulose5-phosphate → Glycerone + Glyceraldehyde3-phosphate | cytosol | 2.2.1.3 | gnl_DSMZ_unitig_0_quiver_consensus_1672757_1674766 | -
D-glyceraldehyde-3-phosphate aldose-ketose-isomerase | Glyceraldehyde3-phosphate ⇌ Glycerone-phosphate | cytosol | 5.3.1.1 | gnl_DSMZ_unitig_0_quiver_consensus_1682706_1681930 | -
D-fructose-1,6-bisphosphate D-glyceraldehyde-3-phosphate-lyase (glycerone-phosphate-forming) | D-fructose-1,6-bisphosphate ⇌ Glycerone-phosphate + Glyceraldehyde3-phosphate | cytosol | 4.1.2.13, 4.1.2.7 | gnl_DSMZ_unitig_0_quiver_consensus_197993_198970 | -
Sedoheptulose 1,7-bisphosphate D-glyceraldehyde-3-phosphate-lyase | Sedoheptulose 1,7-bisphosphate ⇌ Glycerone-phosphate + D-Erythrose4-phosphate | cytosol | 4.1.2.13, 4.1.2.7 | gnl_DSMZ_unitig_0_quiver_consensus_197993_198970 | -
D-Fructose 1-phosphate D-glyceraldehyde-3-phosphate-lyase | D-fructose-1-phosphate ⇌ Glycerone-phosphate + D-Glyceraldehyde | cytosol | 4.1.2.13, 4.1.2.7 | gnl_DSMZ_unitig_0_quiver_consensus_197993_198970 | -
beta-D-fructose-1,6-bisphosphate D-glyceraldehyde-3-phosphate-lyase (glycerone-phosphate-forming) | 1,6-di-O-phosphonato-beta-D-fructofuranose ⇌ Glycerone-phosphate + Glyceraldehyde3-phosphate | cytosol | 4.1.2.13, 4.1.2.7 | gnl_DSMZ_unitig_0_quiver_consensus_197993_198970 | -
D-Glyceraldehyde-3-phosphate:NAD+ oxidoreductase(phosphorylating) | Phosphate + NAD + Glyceraldehyde3-phosphate ⇌ H+ + NADH + 1,3-Bisphospho-D-glycerate | cytosol | 1.2.1.12 | gnl_DSMZ_unitig_0_quiver_consensus_1684968_1684000 or gnl_DSMZ_unitig_0_quiver_consensus_2978623_2977226 | -
ATP:3-phospho-D-glycerate 1-phosphotransferase | ATP + 3-Phosphoglycerate ⇌ ADP + 1,3-Bisphospho-D-glycerate | cytosol | 2.7.2.3 | gnl_DSMZ_unitig_0_quiver_consensus_1683898_1682732 | -
Sedoheptulose-7-phosphate:D-glyceraldehyde-3-phosphate glycolaldehyde transferase | Glyceraldehyde3-phosphate + Sedoheptulose7-phosphate ⇌ ribose-5-phosphate + D-Xylulose5-phosphate | cytosol | 2.2.1.1 | gnl_DSMZ_unitig_0_quiver_consensus_1672757_1674766 | -
D-ribose-5-phosphate aldose-ketose-isomerase | ribose-5-phosphate ⇌ D-Ribulose5-phosphate | cytosol | 5.3.1.6 | - | -
D-Ribulose-5-phosphate 3-epimerase | D-Ribulose5-phosphate ⇌ D-Xylulose5-phosphate | cytosol | 5.1.3.1 | gnl_DSMZ_unitig_0_quiver_consensus_1765137_1764565 | -
D-xylulose-5-phosphate:thiamin diphosphate glycolaldehydetransferase | TPP + D-Xylulose5-phosphate ⇌ Glyceraldehyde3-phosphate + 2-(1,2-Dihydroxyethyl)-TPP | cytosol | 2.2.1.1 | gnl_DSMZ_unitig_0_quiver_consensus_1672757_1674766 | -
sedoheptulose-7-phosphate:D-glyceraldehyde-3-phosphate glyceronetransferase | Glyceraldehyde3-phosphate + Sedoheptulose7-phosphate ⇌ D-fructose-6-phosphate + D-Erythrose4-phosphate | cytosol | 2.2.1.2 | gnl_DSMZ_unitig_0_quiver_consensus_1674826_1675911 | -
beta-D-Fructose 6-phosphate:D-glyceraldehyde-3-phosphate glycolaldehyde transferase | Glyceraldehyde3-phosphate + 6-O-phosphonato-beta-D-fructofuranose ⇌ D-Xylulose5-phosphate + D-Erythrose4-phosphate | cytosol | 2.2.1.1 | gnl_DSMZ_unitig_0_quiver_consensus_1672757_1674766 | -
Sedoheptulose-7-phosphate:D-glyceraldehyde-3-phosphate glycolaldehyde transferase | Glyceraldehyde3-phosphate + Sedoheptulose7-phosphate ⇌ D-Xylulose5-phosphate + alpha-D-Ribose 5-phosphate | cytosol | 2.2.1.1 | gnl_DSMZ_unitig_0_quiver_consensus_1672757_1674766 | -
D-ribose-5-phosphate aldose-ketose-isomerase | alpha-D-Ribose 5-phosphate ⇌ D-Ribulose5-phosphate | cytosol | 5.3.1.6 | - | -
sedoheptulose-7-phosphate:D-glyceraldehyde-3-phosphate glycolaldehydetransferase | Aminofructose 6-phosphate + alpha-D-Ribose 5-phosphate ⇌ Sedoheptulose7-phosphate + Iminoerythrose 4-phosphate | cytosol | 2.2.1.1 | gnl_DSMZ_unitig_0_quiver_consensus_1672757_1674766 | -
sedoheptulose-7-phosphate:D-glyceraldehyde-3-phosphate glycolaldehydetransferase | ribose-5-phosphate + Aminofructose 6-phosphate ⇌ Sedoheptulose7-phosphate + Iminoerythrose 4-phosphate | cytosol | 2.2.1.1 | gnl_DSMZ_unitig_0_quiver_consensus_1672757_1674766 | -
D-Sedoheptulose-7-phosphate:thiamin diphosphate glycolaldehydetransferase | TPP + Sedoheptulose7-phosphate ⇌ ribose-5-phosphate + 2-(1,2-Dihydroxyethyl)-TPP | cytosol | 2.2.1.1 | gnl_DSMZ_unitig_0_quiver_consensus_1672757_1674766 | -
alpha,beta-Dihydroxyethyl-TPP:formaldehyde glycolaldehydetransferase | Formaldehyde + 2-(1,2-Dihydroxyethyl)-TPP → TPP + Glycerone | cytosol | 2.2.1.3 | gnl_DSMZ_unitig_0_quiver_consensus_1672757_1674766 | -
D-Sedoheptulose-7-phosphate:thiamin diphosphate glycolaldehydetransferase | TPP + Sedoheptulose7-phosphate ⇌ 2-(1,2-Dihydroxyethyl)-TPP + alpha-D-Ribose 5-phosphate | cytosol | 2.2.1.1 | gnl_DSMZ_unitig_0_quiver_consensus_1672757_1674766 | -
ATP:glycerone phosphotransferase | ATP + Glycerone → H+ + ADP + Glycerone-phosphate | cytosol | 2.7.1.29 | - | -
beta-D-Fructose 1,6-bisphosphate 1-phosphohydrolase | H2O + 1,6-di-O-phosphonato-beta-D-fructofuranose → Phosphate + 6-O-phosphonato-beta-D-fructofuranose | cytosol | 3.1.3.11 | gnl_DSMZ_unitig_0_quiver_consensus_592759_591797 | -
Fructose-bisphosphatase | H2O + 1,6-di-O-phosphonato-beta-D-fructofuranose → Phosphate + D-fructose-6-phosphate | cytosol | 3.1.3.11 | gnl_DSMZ_unitig_0_quiver_consensus_592759_591797 | -
Ribulose Phosphate 3 Epimerase | L-ribulose-5-phosphate ⇌ L-Xylulose 5-phosphate | cytosol | 5.1.3.1 | gnl_DSMZ_unitig_0_quiver_consensus_1765137_1764565 | -

Genes: gnl_DSMZ_unitig_0_quiver_consensus_592759_591797, gnl_DSMZ_unitig_0_quiver_consensus_1682706_1681930, gnl_DSMZ_unitig_0_quiver_consensus_1684968_1684000, gnl_DSMZ_unitig_0_quiver_consensus_2978623_2977226, gnl_DSMZ_unitig_0_quiver_consensus_1672757_1674766, gnl_DSMZ_unitig_0_quiver_consensus_197993_198970, gnl_DSMZ_unitig_0_quiver_consensus_1683898_1682732, gnl_DSMZ_unitig_0_quiver_consensus_1765137_1764565, gnl_DSMZ_unitig_0_quiver_consensus_1674826_1675911

Subsystem: formaldehyde assimilation III (dihydroxyacetone cycle)